Citric Acid Cycle in Thioalkalivibrio sulfidiphilus HL-EbGr7
Subsystem of KBase model GCF_000021985.1, a genome-scale metabolic model of Thioalkalivibrio sulfidiphilus HL-EbGr7. It holds 3 reactions and 5 genes.
The model file names no subsystems; reactions are grouped by the subsystem or pathway that their identifiers have in BiGG, VMH, KEGG or MetaCyc, so a group may be only a fragment of its pathway.

reaction | equation | compartment | EC | gene rule | PMID
fumarate reductase | Fumarate + 2-Demethylmenaquinol 8 <-> Succinate + 2-Demethylmenaquinone 8 | cytosol | 1.3.99.1 | TGR7_RS07360 or (TGR7_RS07355 and TGR7_RS07350) or (TGR7_RS07360 and TGR7_RS07430) | -
fumarate reductase | Fumarate + Menaquinol 8 <-> Succinate + Menaquinone 8 | cytosol | 1.3.99.1 | TGR7_RS07360 or (TGR7_RS07355 and TGR7_RS07350) or (TGR7_RS07360 and TGR7_RS07430) | -
Malate dehydrogenase (menaquinone 8 as acceptor) | L-Malate + Menaquinone 8 -> Oxaloacetate + Menaquinol 8 | cytosol | 1.1.99.16 | TGR7_RS13085 | -